1305734.0 (lanl/friendlyNets): D-Alanine metabolism
Organism: Polaromonas sp. EUR3 1.2.1
3 reactions and 6 genes.
The model file names no subsystems; reactions are grouped by the subsystem or pathway that their identifiers have in BiGG, VMH, KEGG or MetaCyc, so a group may be only a fragment of its pathway.

1. alanine racemase, EC 5.1.1.1
   L-Alanine <=> D-Alanine  (cytosol)
   Genes: MCZ8256342.1 or MCZ8254296.1 or MCZ8256637.1

2. D-Alanine:2-oxoglutarate aminotransferase, EC 2.6.1.21
   D-Alanine + 2-Oxoglutarate <=> D-Glutamate + Pyruvate  (cytosol)
   Genes: MCZ8258151.1

3. D-AlanineD-Alanine ligase (ADP-forming), EC 6.3.2.4
   ATP + 2 D-Alanine => ADP + Phosphate + H+ + Ala-Ala  (cytosol)
   Genes: MCZ8256993.1 or MCZ8255707.1